blankName (QuantitativeBiology/ai-hackathon-humangem): Transport reactions (part 1 of 19)
Organism: Homo sapiens
4157 reactions and 563 genes.

- GSH [cytosol] → GSH [mitochondria]. MAR08771, encoded by SLC25A39 or SLC25A40. PMID 25637873, 34707288, 35513392.
- glucosyl-(alpha-D-mannosyl)6-beta-D-mannosyl-diacetylchitobiosyl-L-asparagine (protein) [endoplasmic reticulum] → glucosyl-(alpha-D-mannosyl)6-beta-D-mannosyl-diacetylchitobiosyl-L-asparagine (protein) [Golgi apparatus]. MAR07294, no gene assigned.
- (alpha-D-Glucosyl)3-(alpha-D-mannosyl)8-beta-D-mannosyl-diacetylchitobiosyl-L-asparagine (protein) [endoplasmic reticulum] → (alpha-D-Glucosyl)3-(alpha-D-mannosyl)8-beta-D-mannosyl-diacetylchitobiosyl-L-asparagine (protein) [Golgi apparatus]. MAR07295, no gene assigned.
- (alpha-D-Glucosyl)2-(alpha-D-mannosyl)8-beta-D-mannosyl-diacetylchitobiosyl-L-asparagine (protein) [endoplasmic reticulum] → (alpha-D-Glucosyl)2-(alpha-D-mannosyl)8-beta-D-mannosyl-diacetylchitobiosyl-L-asparagine (protein) [Golgi apparatus]. MAR07296, no gene assigned.
- (alpha-D-Glucosyl)-(alpha-D-mannosyl)8-beta-D-mannosyl-diacetylchitobiosyl-L-asparagine (protein) [endoplasmic reticulum] → (alpha-D-Glucosyl)-(alpha-D-mannosyl)8-beta-D-mannosyl-diacetylchitobiosyl-L-asparagine (protein) [Golgi apparatus]. MAR07297, no gene assigned.
- glucosyl-(alpha-D-mannosyl)7-beta-D-mannosyl-diacetylchitobiosyl-L-asparagine, isoform B (protein) [endoplasmic reticulum] → glucosyl-(alpha-D-mannosyl)7-beta-D-mannosyl-diacetylchitobiosyl-L-asparagine, isoform B (protein) [Golgi apparatus]. MAR07298, no gene assigned.
- glucosyl-(alpha-D-mannosyl)7-beta-D-mannosyl-diacetylchitobiosyl-L-asparagine, isoform C (protein) [endoplasmic reticulum] → glucosyl-(alpha-D-mannosyl)7-beta-D-mannosyl-diacetylchitobiosyl-L-asparagine, isoform C (protein) [Golgi apparatus]. MAR07299, no gene assigned.
- (alpha-D-mannosyl)7-beta-D-mannosyl-diacetylchitobiosyl-L-asparagine, isoform B (protein) [endoplasmic reticulum] → (alpha-D-mannosyl)7-beta-D-mannosyl-diacetylchitobiosyl-L-asparagine, isoform B (protein) [Golgi apparatus]. MAR07300, no gene assigned.
- (4Z,7Z,10Z,13Z,16Z,19Z)-docosahexaenoyl-CoA [cytosol] ⇌ (4Z,7Z,10Z,13Z,16Z,19Z)-docosahexaenoyl-CoA [peroxisome]. MAR02514, no gene assigned.
- (4Z,7Z,10Z,13Z,16Z)-docosapentaenoyl-CoA [cytosol] ⇌ (4Z,7Z,10Z,13Z,16Z)-docosapentaenoyl-CoA [peroxisome]. MAR02412, no gene assigned.
- acetyl-CoA [cytosol] ⇌ acetyl-CoA [peroxisome]. MAR03106, no gene assigned.
- ATP [cytosol] + 2 H2O [cytosol] + (3R)-phytanoyl-CoA [cytosol] ⇌ ADP [cytosol] + CoA [cytosol] + 2 H+ [cytosol] + (3R)-phytanic acid [peroxisome] + Pi [cytosol]. MAR03481, encoded by ABCD3. PMID 24333844, 33500543.
- 4(R),8-dimethyl-nonanoyl-CoA [cytosol] ⇌ 4(R),8-dimethyl-nonanoyl-CoA [peroxisome]. MAR03517 (EC 1.5.1.10), encoded by SCP2. PMID 1703300.
- (3S)-phytanic acid [extracellular] ⇌ (3S)-phytanic acid [cytosol]. Fatty Acid Transport via Diffusion (EC 1.14.99.1), no gene assigned.
- 3alpha,7alpha,12alpha-trihydroxy-5beta-cholestanate [cytosol] ⇌ 3alpha,7alpha,12alpha-trihydroxy-5beta-cholestanate [endoplasmic reticulum]. MAR01619 (EC 6.2.1.7), encoded by SLC27A5 or SLC27A2. PMID 12543708.
- 3alpha,7alpha,12alpha-trihydroxy-5beta-cholestanate [cytosol] ⇌ 3alpha,7alpha,12alpha-trihydroxy-5beta-cholestanate [mitochondria]. 3alpha,7alpha-Dihydroxy-5beta-cholestanate:CoA ligase (AMP-forming) (EC 6.2.1.7), encoded by SLC27A5 or SLC27A2. PMID 12543708.
- 3alpha,7alpha,12alpha-trihydroxy-5beta-cholestanate [mitochondria] ⇌ 3alpha,7alpha,12alpha-trihydroxy-5beta-cholestanate [peroxisome]. Lipid, Flip-Flop Intracellular Transport (EC 2.3.1.21), no gene assigned. PMID 12840657.
- 3alpha,7alpha,12alpha-trihydroxy-5beta-cholestanate [cytosol] ⇌ 3alpha,7alpha,12alpha-trihydroxy-5beta-cholestanate [peroxisome]. MAR01623, no gene assigned.
- 3alpha,7alpha,12alpha-trihydroxy-5beta-cholestanate [cytosol] + ATP [cytosol] + H2O [cytosol] → 3alpha,7alpha,12alpha-trihydroxy-5beta-cholestanate [peroxisome] + ADP [cytosol] + H+ [cytosol] + Pi [cytosol]. MAR01622, encoded by ABCD3. PMID 17173541.
- 25(R)THCA-CoA [cytosol] ⇌ 25(R)THCA-CoA [peroxisome]. MAR01629 (EC 1.14.13.95), encoded by CYP8B1. PMID 12543708.
- 25(R)THCA-CoA [cytosol] ⇌ 25(R)THCA-CoA [endoplasmic reticulum]. MAR01631 (EC 1.14.13.95), encoded by CYP8B1. PMID 12543708.
- 25(R)THCA-CoA [endoplasmic reticulum] + ATP [endoplasmic reticulum] + H2O [endoplasmic reticulum] → 25(R)THCA-CoA [peroxisome] + ADP [endoplasmic reticulum] + H+ [endoplasmic reticulum] + Pi [endoplasmic reticulum]. Postulated Transport Reaction, no gene assigned. PMID 12543708, 17034878.
- cholate [peroxisome] → cholate [cytosol]. MAR01665 (EC 6.2.1.7), encoded by SLC27A5 or SLC27A2. PMID 12543708.
- cholate [cytosol] ⇌ cholate [endoplasmic reticulum]. MAR01850, no gene assigned. PMID 15975683.
- ATP [cytosol] + cholate [cytosol] + H2O [cytosol] → ADP [cytosol] + cholate [extracellular] + H+ [cytosol] + Pi [cytosol]. MAR08658, encoded by ABCB11 or ABCC3.
- cholate [extracellular] + HCO3- [cytosol] → cholate [cytosol] + HCO3- [extracellular]. MAR08659, encoded by SLCO1A2 or SLCO1B3 or SLCO1B1.
- glutathionyl-leukotriene C4 [cytosol] + HCO3- [cytosol] + noradrenaline [extracellular] ⇌ glutathionyl-leukotriene C4 [extracellular] + HCO3- [extracellular] + noradrenaline [cytosol]. MAR01898, encoded by SLC7A9 or SLCO1A2 or SLCO1B3. PMID 14579113.
- glutathionyl-leukotriene C4 [cytosol] + HCO3- [cytosol] + serotonin [extracellular] ⇌ glutathionyl-leukotriene C4 [extracellular] + HCO3- [extracellular] + serotonin [cytosol]. MAR01901, encoded by SLC7A9 or SLCO1A2 or SLCO1B3. PMID 14579113.
- acetylcholine [extracellular] + glutathionyl-leukotriene C4 [cytosol] + HCO3- [cytosol] ⇌ acetylcholine [cytosol] + glutathionyl-leukotriene C4 [extracellular] + HCO3- [extracellular]. MAR01904, encoded by SLC7A9 or SLCO1A2 or SLCO1B3. PMID 14579113.
- acetylcholine [extracellular] + HCO3- [cytosol] + S-glutathionyl-2-4-dinitrobenzene [cytosol] ⇌ acetylcholine [cytosol] + HCO3- [extracellular] + S-glutathionyl-2-4-dinitrobenzene [extracellular]. MAR01905, encoded by SLC7A9 or SLCO1A2 or SLCO1B3. PMID 14579113.
- acetylcholine [extracellular] + HCO3- [cytosol] + S-glutathionyl-ethacrynic acid [cytosol] ⇌ acetylcholine [cytosol] + HCO3- [extracellular] + S-glutathionyl-ethacrynic acid [extracellular]. MAR01906, encoded by SLC7A9 or SLCO1A2 or SLCO1B3. PMID 14579113.
- acetylcholine [extracellular] + GSH [cytosol] + HCO3- [cytosol] ⇌ acetylcholine [cytosol] + GSH [extracellular] + HCO3- [extracellular]. MAR06216, encoded by SLCO1A2 and SLCO1B3. PMID 14579113.
- acetylcholine [cytosol] ⇌ acetylcholine [extracellular]. MAR06245, encoded by SLC22A2 or SLC22A3 or SLC22A1. PMID 12883891.
- 3 acetylcholine [cytosol] + 2 ATP [cytosol] + 2 H2O [cytosol] → 3 acetylcholine [extracellular] + 2 ADP [cytosol] + 2 H+ [cytosol] + 2 Pi [cytosol]. MAR07681, encoded by SLC18A3.
- acetylcholine [cytosol] ⇌ acetylcholine [nucleus]. MAR08363, no gene assigned.
- acetylcholine [cytosol] + ATP [cytosol] + H2O [cytosol] → acetylcholine [extracellular] + ADP [cytosol] + H+ [cytosol] + Pi [cytosol]. Acetylcholine Secretion via Secretory Vesicle (ATP Driven), encoded by SLC18A3. PMID 12827358, 15383652.
- GSH [cytosol] + HCO3- [cytosol] + histamine [extracellular] ⇌ GSH [extracellular] + HCO3- [extracellular] + histamine [cytosol]. MAR04436, encoded by SLCO1A2 and SLCO1B3. PMID 14579113.
- GSH [cytosol] + HCO3- [cytosol] + lithocholate [extracellular] ⇌ GSH [extracellular] + HCO3- [extracellular] + lithocholate [cytosol]. MAR06060, encoded by SLCO1A2 and SLCO1B3. PMID 11076394, 11076396, 14579113.
- GSH [cytosol] + HCO3- [cytosol] + taurolithocholate [extracellular] ⇌ GSH [extracellular] + HCO3- [extracellular] + taurolithocholate [cytosol]. MAR06061, encoded by SLCO1A2 and SLCO1B3. PMID 11076394, 11076396, 14579113.
- glycolithocholate [extracellular] + GSH [cytosol] + HCO3- [cytosol] ⇌ glycolithocholate [cytosol] + GSH [extracellular] + HCO3- [extracellular]. MAR06062, encoded by SLCO1A2 and SLCO1B3. PMID 11076394, 11076396, 14579113.
- glutathionyl-leukotriene C4 [cytosol] + glycolithocholate [extracellular] + HCO3- [cytosol] ⇌ glutathionyl-leukotriene C4 [extracellular] + glycolithocholate [cytosol] + HCO3- [extracellular]. MAR06074, encoded by SLCO1A2 and SLCO1B3. PMID 11076394, 11076396, 14579113.
- dopamine [extracellular] + glutathionyl-leukotriene C4 [cytosol] + HCO3- [cytosol] ⇌ dopamine [cytosol] + glutathionyl-leukotriene C4 [extracellular] + HCO3- [extracellular]. MAR01907, encoded by SLC7A9 or SLCO1A2 or SLCO1B3. PMID 14579113.
- dopamine [extracellular] + HCO3- [cytosol] + S-glutathionyl-2-4-dinitrobenzene [cytosol] ⇌ dopamine [cytosol] + HCO3- [extracellular] + S-glutathionyl-2-4-dinitrobenzene [extracellular]. MAR01908, encoded by SLC7A9 or SLCO1A2 or SLCO1B3. PMID 14579113.
- dopamine [extracellular] + HCO3- [cytosol] + S-glutathionyl-ethacrynic acid [cytosol] ⇌ dopamine [cytosol] + HCO3- [extracellular] + S-glutathionyl-ethacrynic acid [extracellular]. MAR01909, encoded by SLC7A9 or SLCO1A2 or SLCO1B3. PMID 14579113.
- dopamine [extracellular] + GSH [cytosol] + HCO3- [cytosol] ⇌ dopamine [cytosol] + GSH [extracellular] + HCO3- [extracellular]. MAR06217, encoded by SLCO1A2 and SLCO1B3. PMID 14579113.
- dopamine [cytosol] ⇌ dopamine [extracellular]. MAR06732, encoded by SLC22A2 or SLC22A3 or SLC29A4 or SLC22A1. PMID 12883891.
- dopamine [extracellular] + 2 Na+ [extracellular] → dopamine [cytosol] + 2 Na+ [cytosol]. MAR06733, encoded by SLC6A2 or SLC6A3.
- 2 ATP [cytosol] + 3 dopamine [cytosol] + 2 H2O [cytosol] → 2 ADP [cytosol] + 3 dopamine [extracellular] + 2 H+ [cytosol] + 2 Pi [cytosol]. MAR07636, encoded by SLC18A1 or SLC18A2.
- dopamine [extracellular] + Na+ [extracellular] → dopamine [cytosol] + Na+ [cytosol]. MAR09614, encoded by SLC6A3.
- dopamine [cytosol] + H+ [inner mitochondria] → dopamine [mitochondria] + H+ [mitochondria]. MAR07760, encoded by SLC29A4.
- dopamine [cytosol] ⇌ dopamine [Golgi apparatus]. MAR07761, encoded by SLC29A4.
- ATP [cytosol] + dopamine [cytosol] + H2O [cytosol] → ADP [cytosol] + dopamine [extracellular] + H+ [cytosol] + Pi [cytosol]. Secretion of Dopamine via Secretory Vesicle (ATP Driven) (EC 2.1.1.6), encoded by SLC18A1 or SLC18A2. PMID 12827358, 15383652.
- dopamine [extracellular] + H+ [extracellular] ⇌ dopamine [cytosol] + H+ [cytosol]. Dopa Transport by Ent4, encoded by SLC29A4.
- GSH [cytosol] + HCO3- [cytosol] + ursodeoxycholate [extracellular] ⇌ GSH [extracellular] + HCO3- [extracellular] + ursodeoxycholate [cytosol]. MAR06063, encoded by SLCO1A2 and SLCO1B3. PMID 11076394, 11076396, 14579113.
- GSH [cytosol] + HCO3- [cytosol] + tauroursodeoxycholate [extracellular] ⇌ GSH [extracellular] + HCO3- [extracellular] + tauroursodeoxycholate [cytosol]. MAR06064, encoded by SLCO1A2 and SLCO1B3. PMID 11076394, 11076396, 14579113.
- glycoursodeoxycholate [extracellular] + GSH [cytosol] + HCO3- [cytosol] ⇌ glycoursodeoxycholate [cytosol] + GSH [extracellular] + HCO3- [extracellular]. MAR06065, encoded by SLCO1A2 and SLCO1B3. PMID 11076394, 11076396, 14579113.
- glutathionyl-leukotriene C4 [cytosol] + glycoursodeoxycholate [extracellular] + HCO3- [cytosol] ⇌ glutathionyl-leukotriene C4 [extracellular] + glycoursodeoxycholate [cytosol] + HCO3- [extracellular]. MAR06083, encoded by SLCO1A2 and SLCO1B3. PMID 11076394, 11076396, 14579113.
- glutathionyl-leukotriene C4 [cytosol] + HCO3- [cytosol] + histamine [extracellular] ⇌ glutathionyl-leukotriene C4 [extracellular] + HCO3- [extracellular] + histamine [cytosol]. MAR04433, encoded by SLCO1A2 and SLCO1B3. PMID 14579113.
- glutathionyl-leukotriene C4 [cytosol] + HCO3- [cytosol] + lithocholate [extracellular] ⇌ glutathionyl-leukotriene C4 [extracellular] + HCO3- [extracellular] + lithocholate [cytosol]. MAR06068, encoded by SLCO1A2 and SLCO1B3. PMID 11076394, 11076396, 14579113.
- glutathionyl-leukotriene C4 [cytosol] + HCO3- [cytosol] + taurolithocholate [extracellular] ⇌ glutathionyl-leukotriene C4 [extracellular] + HCO3- [extracellular] + taurolithocholate [cytosol]. MAR06071, encoded by SLCO1A2 and SLCO1B3. PMID 11076394, 11076396, 14579113.
- glutathionyl-leukotriene C4 [cytosol] + HCO3- [cytosol] + ursodeoxycholate [extracellular] ⇌ glutathionyl-leukotriene C4 [extracellular] + HCO3- [extracellular] + ursodeoxycholate [cytosol]. MAR06077, encoded by SLCO1A2 and SLCO1B3. PMID 11076394, 11076396, 14579113.
- glutathionyl-leukotriene C4 [cytosol] + HCO3- [cytosol] + tauroursodeoxycholate [extracellular] ⇌ glutathionyl-leukotriene C4 [extracellular] + HCO3- [extracellular] + tauroursodeoxycholate [cytosol]. MAR06080, encoded by SLCO1A2 and SLCO1B3. PMID 11076394, 11076396, 14579113.
- glutathionyl-leukotriene C4 [cytosol] + HCO3- [cytosol] + sulfoglycolithocholate [extracellular] ⇌ glutathionyl-leukotriene C4 [extracellular] + HCO3- [extracellular] + sulfoglycolithocholate [cytosol]. MAR06086, encoded by SLCO1A2 and SLCO1B3. PMID 11076394, 11076396, 14579113.
- glutathionyl-leukotriene C4 [cytosol] + HCO3- [cytosol] + sulfotaurolithocholate [extracellular] ⇌ glutathionyl-leukotriene C4 [extracellular] + HCO3- [extracellular] + sulfotaurolithocholate [cytosol]. MAR06089, encoded by SLCO1A2 and SLCO1B3. PMID 11076394, 11076396, 14579113.
- glutathionyl-leukotriene C4 [cytosol] + HCO3- [cytosol] + sulfochenodeoxycholate [extracellular] ⇌ glutathionyl-leukotriene C4 [extracellular] + HCO3- [extracellular] + sulfochenodeoxycholate [cytosol]. MAR06092, encoded by SLCO1A2 and SLCO1B3. PMID 11076394, 11076396, 14579113.
- bilirubin [extracellular] + glutathionyl-leukotriene C4 [cytosol] + HCO3- [cytosol] ⇌ bilirubin [cytosol] + glutathionyl-leukotriene C4 [extracellular] + HCO3- [extracellular]. MAR06108, encoded by SLCO1A2 and SLCO1B3. PMID 14579113, 11076396.
- bilirubin [extracellular] + GSH [cytosol] + HCO3- [cytosol] ⇌ bilirubin [cytosol] + GSH [extracellular] + HCO3- [extracellular]. MAR06095, encoded by SLCO1A2 and SLCO1B3. PMID 11076394, 11076396, 14579113.
- bilirubin [extracellular] + HCO3- [cytosol] + S-glutathionyl-2-4-dinitrobenzene [cytosol] ⇌ bilirubin [cytosol] + HCO3- [extracellular] + S-glutathionyl-2-4-dinitrobenzene [extracellular]. MAR06109, encoded by SLCO1A2 and SLCO1B3. PMID 14579113, 11076396.
- bilirubin [extracellular] + HCO3- [cytosol] + S-glutathionyl-ethacrynic acid [cytosol] ⇌ bilirubin [cytosol] + HCO3- [extracellular] + S-glutathionyl-ethacrynic acid [extracellular]. MAR06110, encoded by SLCO1A2 and SLCO1B3. PMID 14579113, 11076396.
- bilirubin [cytosol] ⇌ bilirubin [endoplasmic reticulum]. MAR04765, no gene assigned. PMID 12883891, 12856180, 11023036, 1554704, 18021224, 4553030, 793184, 8725559, 8781017, 12739169.
- bilirubin [cytosol] + Na+ [cytosol] ⇌ bilirubin [endoplasmic reticulum] + Na+ [endoplasmic reticulum]. MAR05004, encoded by CP. PMID 11023036, 1554704, 18021224, 4553030, 8725559.
- HCO3- [cytosol] + noradrenaline [extracellular] + S-glutathionyl-2-4-dinitrobenzene [cytosol] ⇌ HCO3- [extracellular] + noradrenaline [cytosol] + S-glutathionyl-2-4-dinitrobenzene [extracellular]. MAR01899, encoded by SLC7A9 or SLCO1A2 or SLCO1B3. PMID 14579113.
- HCO3- [cytosol] + noradrenaline [extracellular] + S-glutathionyl-ethacrynic acid [cytosol] ⇌ HCO3- [extracellular] + noradrenaline [cytosol] + S-glutathionyl-ethacrynic acid [extracellular]. MAR01900, encoded by SLC7A9 or SLCO1A2 or SLCO1B3. PMID 14579113.
- HCO3- [cytosol] + serotonin [extracellular] + S-glutathionyl-2-4-dinitrobenzene [cytosol] ⇌ HCO3- [extracellular] + serotonin [cytosol] + S-glutathionyl-2-4-dinitrobenzene [extracellular]. MAR01902, encoded by SLC7A9 or SLCO1A2 or SLCO1B3. PMID 14579113.
- HCO3- [cytosol] + serotonin [extracellular] + S-glutathionyl-ethacrynic acid [cytosol] ⇌ HCO3- [extracellular] + serotonin [cytosol] + S-glutathionyl-ethacrynic acid [extracellular]. MAR01903, encoded by SLC7A9 or SLCO1A2 or SLCO1B3. PMID 14579113.
- HCO3- [cytosol] + histamine [extracellular] + S-glutathionyl-2-4-dinitrobenzene [cytosol] ⇌ HCO3- [extracellular] + histamine [cytosol] + S-glutathionyl-2-4-dinitrobenzene [extracellular]. MAR04434, encoded by SLCO1A2 and SLCO1B3. PMID 14579113.
- HCO3- [cytosol] + histamine [extracellular] + S-glutathionyl-ethacrynic acid [cytosol] ⇌ HCO3- [extracellular] + histamine [cytosol] + S-glutathionyl-ethacrynic acid [extracellular]. MAR04435, encoded by SLCO1A2 and SLCO1B3. PMID 14579113.
- GSH [cytosol] + HCO3- [cytosol] + sulfoglycolithocholate [extracellular] ⇌ GSH [extracellular] + HCO3- [extracellular] + sulfoglycolithocholate [cytosol]. MAR06066, encoded by SLCO1A2 and SLCO1B3. PMID 11076394, 11076396, 14579113.
- GSH [cytosol] + HCO3- [cytosol] + sulfotaurolithocholate [extracellular] ⇌ GSH [extracellular] + HCO3- [extracellular] + sulfotaurolithocholate [cytosol]. MAR06067, encoded by SLCO1A2 and SLCO1B3. PMID 11076394, 11076396, 14579113.
- GSH [cytosol] + HCO3- [cytosol] + thyroxine [extracellular] ⇌ GSH [extracellular] + HCO3- [extracellular] + thyroxine [cytosol]. MAR06097, encoded by SLCO1A2 and SLCO1B3. PMID 11076394, 11076396, 14579113.
- GSH [cytosol] + HCO3- [cytosol] + triiodothyronine [extracellular] ⇌ GSH [extracellular] + HCO3- [extracellular] + triiodothyronine [cytosol]. MAR06099, encoded by SLCO1A2 and SLCO1B3. PMID 11076394, 11076396, 14579113.
- GSH [cytosol] + HCO3- [cytosol] + reverse triiodthyronine [extracellular] ⇌ GSH [extracellular] + HCO3- [extracellular] + reverse triiodthyronine [cytosol]. MAR06100, encoded by SLCO1A2 and SLCO1B3. PMID 11076394, 11076396, 14579113.
- GSH [cytosol] + HCO3- [cytosol] + prostaglandin E2 [extracellular] ⇌ GSH [extracellular] + HCO3- [extracellular] + prostaglandin E2 [cytosol]. MAR06102, encoded by SLCO1A2 and SLCO1B3. PMID 11076394, 11076396, 14579113.
- GSH [cytosol] + HCO3- [cytosol] + leukotriene C4 [extracellular] ⇌ GSH [extracellular] + HCO3- [extracellular] + leukotriene C4 [cytosol]. MAR06103, encoded by SLCO1B1. PMID 11076394, 11076396, 14579113.
- bilirubin-bisglucuronoside [extracellular] + GSH [cytosol] + HCO3- [cytosol] ⇌ bilirubin-bisglucuronoside [cytosol] + GSH [extracellular] + HCO3- [extracellular]. MAR06104, encoded by SLCO1B1. PMID 11076394, 11076396, 14579113.
- bilirubin-bisglucuronoside [extracellular] + glutathionyl-leukotriene C4 [cytosol] + HCO3- [cytosol] ⇌ bilirubin-bisglucuronoside [cytosol] + glutathionyl-leukotriene C4 [extracellular] + HCO3- [extracellular]. MAR06136, encoded by SLCO1B1. PMID 14579113, 11076396.
- bilirubin-bisglucuronoside [extracellular] + HCO3- [cytosol] + S-glutathionyl-2-4-dinitrobenzene [cytosol] ⇌ bilirubin-bisglucuronoside [cytosol] + HCO3- [extracellular] + S-glutathionyl-2-4-dinitrobenzene [extracellular]. MAR06137, encoded by SLCO1B1. PMID 14579113, 11076396.
- bilirubin-bisglucuronoside [extracellular] + HCO3- [cytosol] + S-glutathionyl-ethacrynic acid [cytosol] ⇌ bilirubin-bisglucuronoside [cytosol] + HCO3- [extracellular] + S-glutathionyl-ethacrynic acid [extracellular]. MAR06138, encoded by SLCO1B1. PMID 14579113, 11076396.
- bilirubin-bisglucuronoside [cytosol] ⇌ bilirubin-bisglucuronoside [extracellular]. MAR06250, encoded by SLC22A10. PMID 12883891, 12856180, 11023036, 1554704, 18021224, 4553030, 793184, 8725559, 8781017, 12739169.
- bilirubin-bisglucuronoside [extracellular] + HCO3- [cytosol] → bilirubin-bisglucuronoside [cytosol] + HCO3- [extracellular]. MAR08631, encoded by SLCO1B1.
- bilirubin-bisglucuronoside [cytosol] ⇌ bilirubin-bisglucuronoside [endoplasmic reticulum]. Glucuronidated Compound Transport, no gene assigned.
- ATP [endoplasmic reticulum] + bilirubin-bisglucuronoside [endoplasmic reticulum] + H2O [endoplasmic reticulum] → ADP [endoplasmic reticulum] + bilirubin-bisglucuronoside [extracellular] + H+ [endoplasmic reticulum] + Pi [endoplasmic reticulum]. MAR01895, encoded by ABCC2 or ABCC1 or ABCC3. PMID 16983557, 16847695.
- HCO3- [cytosol] + lithocholate [extracellular] + S-glutathionyl-2-4-dinitrobenzene [cytosol] ⇌ HCO3- [extracellular] + lithocholate [cytosol] + S-glutathionyl-2-4-dinitrobenzene [extracellular]. MAR06069, encoded by SLCO1A2 and SLCO1B3. PMID 11076394, 11076396, 14579113.
- HCO3- [cytosol] + lithocholate [extracellular] + S-glutathionyl-ethacrynic acid [cytosol] ⇌ HCO3- [extracellular] + lithocholate [cytosol] + S-glutathionyl-ethacrynic acid [extracellular]. MAR06070, encoded by SLCO1A2 and SLCO1B3. PMID 11076394, 11076396, 14579113.
- HCO3- [cytosol] + S-glutathionyl-2-4-dinitrobenzene [cytosol] + taurolithocholate [extracellular] ⇌ HCO3- [extracellular] + S-glutathionyl-2-4-dinitrobenzene [extracellular] + taurolithocholate [cytosol]. MAR06072, encoded by SLCO1A2 and SLCO1B3. PMID 11076394, 11076396, 14579113.
- HCO3- [cytosol] + S-glutathionyl-ethacrynic acid [cytosol] + taurolithocholate [extracellular] ⇌ HCO3- [extracellular] + S-glutathionyl-ethacrynic acid [extracellular] + taurolithocholate [cytosol]. MAR06073, encoded by SLCO1A2 and SLCO1B3. PMID 11076394, 11076396, 14579113.
- glycolithocholate [extracellular] + HCO3- [cytosol] + S-glutathionyl-2-4-dinitrobenzene [cytosol] ⇌ glycolithocholate [cytosol] + HCO3- [extracellular] + S-glutathionyl-2-4-dinitrobenzene [extracellular]. MAR06075, encoded by SLCO1A2 and SLCO1B3. PMID 11076394, 11076396, 14579113.
- glycolithocholate [extracellular] + HCO3- [cytosol] + S-glutathionyl-ethacrynic acid [cytosol] ⇌ glycolithocholate [cytosol] + HCO3- [extracellular] + S-glutathionyl-ethacrynic acid [extracellular]. MAR06076, encoded by SLCO1A2 and SLCO1B3. PMID 11076394, 11076396, 14579113.
- HCO3- [cytosol] + S-glutathionyl-2-4-dinitrobenzene [cytosol] + ursodeoxycholate [extracellular] ⇌ HCO3- [extracellular] + S-glutathionyl-2-4-dinitrobenzene [extracellular] + ursodeoxycholate [cytosol]. MAR06078, encoded by SLCO1A2 and SLCO1B3. PMID 11076394, 11076396, 14579113.
- HCO3- [cytosol] + S-glutathionyl-ethacrynic acid [cytosol] + ursodeoxycholate [extracellular] ⇌ HCO3- [extracellular] + S-glutathionyl-ethacrynic acid [extracellular] + ursodeoxycholate [cytosol]. MAR06079, encoded by SLCO1A2 and SLCO1B3. PMID 11076394, 11076396, 14579113.
- HCO3- [cytosol] + S-glutathionyl-2-4-dinitrobenzene [cytosol] + tauroursodeoxycholate [extracellular] ⇌ HCO3- [extracellular] + S-glutathionyl-2-4-dinitrobenzene [extracellular] + tauroursodeoxycholate [cytosol]. MAR06081, encoded by SLCO1A2 and SLCO1B3. PMID 11076394, 11076396, 14579113.
- HCO3- [cytosol] + S-glutathionyl-ethacrynic acid [cytosol] + tauroursodeoxycholate [extracellular] ⇌ HCO3- [extracellular] + S-glutathionyl-ethacrynic acid [extracellular] + tauroursodeoxycholate [cytosol]. MAR06082, encoded by SLCO1A2 and SLCO1B3. PMID 11076394, 11076396, 14579113.
- glycoursodeoxycholate [extracellular] + HCO3- [cytosol] + S-glutathionyl-2-4-dinitrobenzene [cytosol] ⇌ glycoursodeoxycholate [cytosol] + HCO3- [extracellular] + S-glutathionyl-2-4-dinitrobenzene [extracellular]. MAR06084, encoded by SLCO1A2 and SLCO1B3. PMID 11076394, 11076396, 14579113.
- glycoursodeoxycholate [extracellular] + HCO3- [cytosol] + S-glutathionyl-ethacrynic acid [cytosol] ⇌ glycoursodeoxycholate [cytosol] + HCO3- [extracellular] + S-glutathionyl-ethacrynic acid [extracellular]. MAR06085, encoded by SLCO1A2 and SLCO1B3. PMID 11076394, 11076396, 14579113.
- HCO3- [cytosol] + S-glutathionyl-2-4-dinitrobenzene [cytosol] + sulfoglycolithocholate [extracellular] ⇌ HCO3- [extracellular] + S-glutathionyl-2-4-dinitrobenzene [extracellular] + sulfoglycolithocholate [cytosol]. MAR06087, encoded by SLCO1A2 and SLCO1B3. PMID 11076394, 11076396, 14579113.
- HCO3- [cytosol] + S-glutathionyl-ethacrynic acid [cytosol] + sulfoglycolithocholate [extracellular] ⇌ HCO3- [extracellular] + S-glutathionyl-ethacrynic acid [extracellular] + sulfoglycolithocholate [cytosol]. MAR06088, encoded by SLCO1A2 and SLCO1B3. PMID 11076394, 11076396, 14579113.
- HCO3- [cytosol] + S-glutathionyl-2-4-dinitrobenzene [cytosol] + sulfotaurolithocholate [extracellular] ⇌ HCO3- [extracellular] + S-glutathionyl-2-4-dinitrobenzene [extracellular] + sulfotaurolithocholate [cytosol]. MAR06090, encoded by SLCO1A2 and SLCO1B3. PMID 11076394, 11076396, 14579113.
- HCO3- [cytosol] + S-glutathionyl-ethacrynic acid [cytosol] + sulfotaurolithocholate [extracellular] ⇌ HCO3- [extracellular] + S-glutathionyl-ethacrynic acid [extracellular] + sulfotaurolithocholate [cytosol]. MAR06091, encoded by SLCO1A2 and SLCO1B3. PMID 11076394, 11076396, 14579113.
- HCO3- [cytosol] + S-glutathionyl-2-4-dinitrobenzene [cytosol] + sulfochenodeoxycholate [extracellular] ⇌ HCO3- [extracellular] + S-glutathionyl-2-4-dinitrobenzene [extracellular] + sulfochenodeoxycholate [cytosol]. MAR06093, encoded by SLCO1A2 and SLCO1B3. PMID 11076394, 11076396, 14579113.
- HCO3- [cytosol] + S-glutathionyl-ethacrynic acid [cytosol] + sulfochenodeoxycholate [extracellular] ⇌ HCO3- [extracellular] + S-glutathionyl-ethacrynic acid [extracellular] + sulfochenodeoxycholate [cytosol]. MAR06094, encoded by SLCO1A2 and SLCO1B3. PMID 11076394, 11076396, 14579113.
- GSH [cytosol] + HCO3- [cytosol] + thromboxane B2 [extracellular] ⇌ GSH [extracellular] + HCO3- [extracellular] + thromboxane B2 [cytosol]. MAR06105, encoded by SLCO1B1. PMID 11076394, 11076396, 14579113.
- GSH [cytosol] + HCO3- [cytosol] + leukotriene E4 [extracellular] ⇌ GSH [extracellular] + HCO3- [extracellular] + leukotriene E4 [cytosol]. MAR06106, encoded by SLCO1B1. PMID 11076394, 11076396, 14579113.
- bilirubin-monoglucuronoside [extracellular] + GSH [cytosol] + HCO3- [cytosol] ⇌ bilirubin-monoglucuronoside [cytosol] + GSH [extracellular] + HCO3- [extracellular]. MAR06107, encoded by SLCO1B1. PMID 11076394, 11076396, 14579113.
- bilirubin-monoglucuronoside [extracellular] + glutathionyl-leukotriene C4 [cytosol] + HCO3- [cytosol] ⇌ bilirubin-monoglucuronoside [cytosol] + glutathionyl-leukotriene C4 [extracellular] + HCO3- [extracellular]. MAR06160, encoded by SLCO1B1. PMID 14579113, 11076396.
- bilirubin-monoglucuronoside [extracellular] + HCO3- [cytosol] + S-glutathionyl-2-4-dinitrobenzene [cytosol] ⇌ bilirubin-monoglucuronoside [cytosol] + HCO3- [extracellular] + S-glutathionyl-2-4-dinitrobenzene [extracellular]. MAR06161, encoded by SLCO1B1. PMID 14579113, 11076396.
- bilirubin-monoglucuronoside [extracellular] + HCO3- [cytosol] + S-glutathionyl-ethacrynic acid [cytosol] ⇌ bilirubin-monoglucuronoside [cytosol] + HCO3- [extracellular] + S-glutathionyl-ethacrynic acid [extracellular]. MAR06162, encoded by SLCO1B1. PMID 14579113, 11076396.
- bilirubin-monoglucuronoside [cytosol] ⇌ bilirubin-monoglucuronoside [extracellular]. MAR06258, encoded by SLC22A10. PMID 12883891, 12856180, 11023036, 1554704, 18021224, 4553030, 793184, 8725559, 8781017, 12739169.
- bilirubin-monoglucuronoside [extracellular] + HCO3- [cytosol] → bilirubin-monoglucuronoside [cytosol] + HCO3- [extracellular]. MAR08632, encoded by SLCO1B3 or SLCO1B1.
- ATP [cytosol] + bilirubin-monoglucuronoside [cytosol] + H2O [cytosol] → ADP [cytosol] + bilirubin-monoglucuronoside [extracellular] + H+ [cytosol] + Pi [cytosol]. MAR08633, encoded by ABCC1.
- bilirubin-monoglucuronoside [cytosol] ⇌ bilirubin-monoglucuronoside [endoplasmic reticulum]. Glucuronidated Compound Transport, no gene assigned.
- ATP [endoplasmic reticulum] + bilirubin-monoglucuronoside [endoplasmic reticulum] + H2O [endoplasmic reticulum] → ADP [endoplasmic reticulum] + bilirubin-monoglucuronoside [extracellular] + H+ [endoplasmic reticulum] + Pi [endoplasmic reticulum]. MAR01897, encoded by ABCC2 or ABCC1. PMID 16983557, 16847695.
- glutathionyl-leukotriene C4 [cytosol] + HCO3- [cytosol] + thyroxine [extracellular] ⇌ glutathionyl-leukotriene C4 [extracellular] + HCO3- [extracellular] + thyroxine [cytosol]. MAR06111, encoded by SLCO1A2 and SLCO1B3. PMID 14579113, 11076396.
- glutathionyl-leukotriene C4 [cytosol] + HCO3- [cytosol] + triiodothyronine [extracellular] ⇌ glutathionyl-leukotriene C4 [extracellular] + HCO3- [extracellular] + triiodothyronine [cytosol]. MAR06114, encoded by SLCO1A2 and SLCO1B3. PMID 14579113, 11076396.
- glutathionyl-leukotriene C4 [cytosol] + HCO3- [cytosol] + reverse triiodthyronine [extracellular] ⇌ glutathionyl-leukotriene C4 [extracellular] + HCO3- [extracellular] + reverse triiodthyronine [cytosol]. MAR06117, encoded by SLCO1A2 and SLCO1B3. PMID 14579113, 11076396.
- glutathionyl-leukotriene C4 [cytosol] + HCO3- [cytosol] + prostaglandin E2 [extracellular] ⇌ glutathionyl-leukotriene C4 [extracellular] + HCO3- [extracellular] + prostaglandin E2 [cytosol]. MAR06120, encoded by SLCO1A2 and SLCO1B3. PMID 14579113, 11076396.
- arachidonate [extracellular] + glutathionyl-leukotriene C4 [cytosol] + HCO3- [cytosol] ⇌ arachidonate [cytosol] + glutathionyl-leukotriene C4 [extracellular] + HCO3- [extracellular]. MAR06123, encoded by SLCO1B1. PMID 14579113, 11076396.
- arachidonate [cytosol] + ATP [cytosol] + H2O [cytosol] → ADP [cytosol] + arachidonate [extracellular] + H+ [cytosol] + Pi [cytosol]. MAR00411, encoded by ABCA1. PMID 16858612.
- 0.0001 (10Z)-heptadecenoic acid + 0.0023 (11Z,14Z)-eicosadienoic acid + 0.0003 (11Z,14Z,17Z)-eicosatrienoic acid + 0.0002 (13Z)-eicosenoic acid + 0.003 (13Z)-octadecenoic acid + 0.0001 (13Z,16Z)-docosadienoic acid + 0.0001 (4Z,7Z,10Z,13Z,16Z)-DPA + 0.0001 (6Z,9Z)-octadecadienoic acid + 0.0001 (6Z,9Z,12Z,15Z,18Z)-TPA + 0.0001 (6Z,9Z,12Z,15Z,18Z,21Z)-THA + 0.0001 (7Z)-octadecenoic acid + 0.0004 (7Z)-tetradecenoic acid + 0.0023 (9E)-tetradecenoic acid + 0.0001 (9Z,12Z,15Z,18Z)-TTA + 0.0001 (9Z,12Z,15Z,18Z,21Z)-TPA + 0.0001 10,13,16,19-docosatetraenoic acid + 0.0001 10,13,16-docosatriynoic acid + 0.0001 12,15,18,21-tetracosatetraenoic acid + 0.0001 13,16,19-docosatrienoic acid + 0.0045 7-palmitoleic acid + 0.0002 8,11-eicosadienoic acid + 0.001 9-eicosenoic acid + 0.0037 9-heptadecylenic acid + 0.0008 adrenic acid + 0.0051 arachidonate + 0.0002 behenic acid + 0.0001 cerotic acid + 0.0001 cis-cetoleic acid + 0.0002 cis-erucic acid + 0.0046 cis-gondoic acid + 0.0204 cis-vaccenic acid + 0.0012 DHA + 0.0021 dihomo-gamma-linolenate + 0.0009 DPA + 0.0009 eicosanoate + 0.0001 elaidate + 0.0009 EPA + 0.0005 gamma-linolenate + 0.0001 heneicosanoic acid + 0.0061 lauric acid + 0.0001 lignocerate + 0.1573 linoleate + 0.0073 linolenate + 0.0001 margaric acid + 0.0001 mead acid + 0.035 myristic acid + 0.0001 nervonic acid + 0.0001 nonadecylic acid + 0.383 oleate + 0.0004 omega-3-arachidonic acid + 0.2478 palmitate + 0.0395 palmitolate + 0.0039 pentadecylic acid + 0.0001 physeteric acid + 0.0613 stearate + 0.0001 stearidonic acid + 0.0001 tricosanoic acid + 0.0001 tridecylic acid + 0.0001 ximenic acid → NEFA blood pool out in the extracellular. MAR00016, no gene assigned.
- arachidonate [extracellular] → arachidonate [cytosol]. MAR00408, encoded by SLC27A6 or FABP3 or SLC27A1 or CD36 or SLC27A3 or FABP2 or FABP1 or FABP7 or FABP5 or SLC27A4 or FABP6 or FABP4 or FABP12 or FABP9. PMID 12883891, 12856180, 11023036, 1554704, 18021224, 4553030, 793184, 8725559, 8781017, 12739169.
- arachidonate [extracellular] + HCO3- [cytosol] + S-glutathionyl-2-4-dinitrobenzene [cytosol] ⇌ arachidonate [cytosol] + HCO3- [extracellular] + S-glutathionyl-2-4-dinitrobenzene [extracellular]. MAR06124, encoded by SLCO1B1. PMID 14579113, 11076396.
- arachidonate [extracellular] + HCO3- [cytosol] + S-glutathionyl-ethacrynic acid [cytosol] ⇌ arachidonate [cytosol] + HCO3- [extracellular] + S-glutathionyl-ethacrynic acid [extracellular]. MAR06125, encoded by SLCO1B1. PMID 14579113, 11076396.
- arachidonate [extracellular] + GSH [cytosol] + HCO3- [cytosol] ⇌ arachidonate [cytosol] + GSH [extracellular] + HCO3- [extracellular]. MAR06218, encoded by SLCO2A1. PMID 11076394, 11076396, 14579113.
- arachidonate [cytosol] ⇌ arachidonate [nucleus]. MAR00984, no gene assigned.
- arachidonate [cytosol] ⇌ arachidonate [endoplasmic reticulum]. Intracellular Transport, no gene assigned.
- arachidonate [cytosol] + L-carnitine [endoplasmic reticulum] ⇌ arachidonate [endoplasmic reticulum] + L-carnitine [cytosol]. Utilized Transport, no gene assigned. PMID 17466261.
- L-carnitine [cytosol] ⇌ L-carnitine [extracellular]. MAR08676, encoded by SLC22A4 or SLC22A5.
- L-carnitine [extracellular] + Na+ [extracellular] → L-carnitine [cytosol] + Na+ [cytosol]. MAR08677, encoded by SLC22A16 or SLC22A15 or SLC22A5.
- butyryl-CoA [mitochondria] + L-carnitine [cytosol] ⇌ butyryl-CoA [cytosol] + L-carnitine [mitochondria]. MAR00158, encoded by ELOVL5 or AGPAT4 or PNPLA3 or TAFAZZIN or LPCAT3 or LPGAT1 or MBOAT7 or ESCO1 or MBOAT2 or EGFR or OXSM or AGPAT3 or SLC33A1 or ELOVL6 or ESCO2 or LPCAT4 or HYAL3 or ELOVL2. PMID 14598172, 6361812, 8132483.
- butyryl-CoA [cytosol] → butyryl-CoA [mitochondria]. MAR00157, no gene assigned.
- L-carnitine [mitochondria] + palmitolate [cytosol] ⇌ L-carnitine [cytosol] + palmitolate [mitochondria]. Transport of Hexadecenoate (N-C16:1) via Carnitine Antiport, Mitochondrial (EC 2.7.1.91), no gene assigned. PMID 22041191.
- L-carnitine [cytosol] → L-carnitine [mitochondria]. MAR02590, encoded by SLC25A20. PMID 10460205, 1296165, 16288981, 17466261, 2199597, 6219439, 6361812, 8353366.
- L-carnitine [cytosol] ⇌ L-carnitine [peroxisome]. MAR03026, encoded by SLC22A5. PMID 10460205, 1296165, 16288981, 17466261, 2199597, 6219439, 6361812, 8353366.
- L-carnitine [cytosol] + L-palmitoylcarnitine [peroxisome] ⇌ L-carnitine [peroxisome] + L-palmitoylcarnitine [cytosol]. Facilitated Diffusion, no gene assigned. PMID 14598172, 1735445, 18406340, 1988962, 2351134, 2355017, 6361812, 7892212, 8132483.
- butyryl-CoA + L-carnitine ⇌ CoA + O-butanoylcarnitine in the peroxisome. Esterification of Butyrylcoa to Butyrylcarnitine for Transport, encoded by CROT. PMID 11356164, 15492013.
- O-butanoylcarnitine [peroxisome] ⇌ O-butanoylcarnitine [cytosol]. Transport of Bytyrylcarnitine from Peroxisomes, encoded by SLC25A20. PMID 11257506.
- O-butanoylcarnitine [cytosol] ⇌ O-butanoylcarnitine [mitochondria]. Transport of Bytyrylcarnitine into Mitochondrial Matrix, encoded by SLC25A20. PMID 11257506.
- O-butanoylcarnitine [extracellular] ⇌ O-butanoylcarnitine [cytosol]. Transport of Butyryl Carnitine (EC 1.1.1.62), no gene assigned. PMID 19720082.
- hexanoyl-CoA + L-carnitine ⇌ CoA + Hexanoyl Carnitine in the peroxisome. Esterification of Of Hexanoylcoa for Transport into Cytosol, encoded by CROT. PMID 15492013.
- Hexanoyl Carnitine [peroxisome] ⇌ Hexanoyl Carnitine [cytosol]. Transport of Hexanoylcarnitine into Cytosol, encoded by SLC25A20. PMID 11257506.
- Hexanoyl Carnitine [extracellular] ⇌ Hexanoyl Carnitine [cytosol]. Transport of Hexanoyl Carnitine, no gene assigned. PMID 19720082.
- L-palmitoylcarnitine [cytosol] + Na+ [cytosol] → Na+ [extracellular] + L-palmitoylcarnitine [extracellular]. Transport of L-Palmitoylcarnitine, encoded by SLC22A5.
- L-palmitoylcarnitine [extracellular] ⇌ L-palmitoylcarnitine [cytosol]. Transport of L-Palmitoylcarnitine, no gene assigned.
- L-carnitine [cytosol] ⇌ L-carnitine [endoplasmic reticulum]. MAR02777, encoded by SLC22A5. PMID 10460205, 1296165, 16288981, 17466261, 2199597, 6219439, 6361812, 8353366.
- L-carnitine [endoplasmic reticulum] + palmitate [cytosol] ⇌ L-carnitine [cytosol] + palmitate [endoplasmic reticulum]. Utilized Transport, no gene assigned. PMID 17466261.
- H+ [extracellular] + L-carnitine [cytosol] → H+ [cytosol] + L-carnitine [extracellular]. L-Carnitine Outward Transport (H+ Antiport), encoded by SLC22A4. PMID 12883891.
- chloride [extracellular] + L-carnitine [extracellular] + 2 Na+ [extracellular] → chloride [cytosol] + L-carnitine [cytosol] + 2 Na+ [cytosol]. Carnitine Transport by Atb0, encoded by SLC6A14.
- chloride [cytosol] + K+ [cytosol] → chloride [extracellular] + K+ [extracellular]. MAR05990, encoded by SLC12A7 or SLC12A4 or SLC12A5 or SLC12A6. PMID 12739168, 8663127.
- 2 chloride [extracellular] + K+ [extracellular] + Na+ [extracellular] → 2 chloride [cytosol] + K+ [cytosol] + Na+ [cytosol]. MAR04956, encoded by SLC12A2 or SLC12A1. PMID 12739168, 8640224.
- chloride [cytosol] + H+ [cytosol] + HCO3- [extracellular] + Na+ [extracellular] ⇌ chloride [extracellular] + H+ [extracellular] + HCO3- [cytosol] + Na+ [cytosol]. Bicarbonate Transport (HCl/ (Hcl/NaHCO3 Antiport), encoded by SLC4A8 or SLC4A10. PMID 14722772.
- chloride [extracellular] + 2 Na+ [extracellular] + taurine [extracellular] → chloride [cytosol] + 2 Na+ [cytosol] + taurine [cytosol]. MAR05454, encoded by SLC6A6. PMID 12719981.
- chloride [extracellular] + 2 Na+ [extracellular] + 3-ureidopropionate [extracellular] ⇌ 3-ureidopropionate [cytosol] + chloride [cytosol] + 2 Na+ [cytosol]. Transport of 3-Ureidopropionate, no gene assigned.
- H+ [extracellular] + 3-ureidopropionate [extracellular] ⇌ 3-ureidopropionate [cytosol] + H+ [cytosol]. Transport of 3-Ureidopropionate, no gene assigned.
- 3-ureidopropionate [extracellular] ⇌ 3-ureidopropionate [cytosol]. Transport of 3-Ureidopropionate, no gene assigned.
- betaine [extracellular] + chloride [extracellular] + Na+ [extracellular] ⇌ betaine [cytosol] + chloride [cytosol] + Na+ [cytosol]. Betaine Transport by Bgt, encoded by SLC6A12.
- betaine [cytosol] ⇌ betaine [mitochondria]. MAR08890, no gene assigned.
- 4-aminobutyrate [extracellular] + chloride [extracellular] + Na+ [extracellular] ⇌ 4-aminobutyrate [cytosol] + chloride [cytosol] + Na+ [cytosol]. GABA Transport by Bgt, encoded by SLC6A12.